Histidine metabolism in Bacteroides fragilis YCH46
Subsystem of 295405.11 (emmamglass/PATHGENN), a genome-scale metabolic model of Bacteroides fragilis YCH46. It holds 16 reactions and 18 genes.
The model file names no subsystems; reactions are grouped by the subsystem or pathway that their identifiers have in BiGG, VMH, KEGG or MetaCyc, so a group may be only a fragment of its pathway.
The model names genes by KEGG entries, such as bfr:BF3190. These are probably homologs, not this organism's own genes.

reaction | equation | compartment | EC | gene rule | PMID
Phosphoribosyladenosine Triphosphate:Pyrophosphate Phosphoribosyltransferase | ATP + PRPP => Phosphoribosyl-ATP + PPi + H+ | cytosol | 2.4.2.17 | bfr:BF3190 | -
Phosphoribosyl-Atp Pyrophosphatase | H2O + Phosphoribosyl-ATP => Phosphoribosyl-AMP + PPi + 2 H+ | cytosol | 3.6.1.31 | bfr:BF3052 | -
1-(5-phospho-D-ribosyl)-AMP 1,6-hydrolase | H2O + Phosphoribosyl-AMP <=> phosphoribosylformiminoaicar-phosphate | cytosol | 3.5.4.19 | bfr:BF3052 | -
1-(5-Phosphoribosyl)-5-[(5-Phosphoribosylamino)Methylideneamino]Imidazole-4-Carboxamide Ketol-Isomerase | phosphoribosylformiminoaicar-phosphate <=> phosphoribulosylformimino-AICAR-phosphate | cytosol | 5.3.1.16 | bfr:BF3054 | -
GLUTAMIDOTRANS-RXN | phosphoribulosylformimino-AICAR-phosphate + L-Glutamine => L-Glutamate + H+ + D-erythro-imidazol-glycerol-phosphate + AICAR | cytosol | 2.4.2.-, 4.1.3.-, 4.3.2.10 | rsy:RSUY_05230 or bfr:BF3053 | -
5-Formiminotetrahydrofolate:L-glutamate N-formiminotransferase | 5-Formiminotetrahydrofolate + L-Glutamate <=> N-Formimino-L-glutamate + Tetrahydrofolate | cytosol | 2.1.2.5 | bfr:BF4147 or mgin:FRZ54_10445 | -
5-Amino-2-oxopentanoate:2-oxoglutarate aminotransferase | L-Glutamate + imidazole acetol-phosphate <=> 2-Oxoglutarate + L-histidinol-phosphate | cytosol | 2.6.1.9 | bfr:BF3188 | -
HISTIDPHOS-RXN | L-histidinol-phosphate + H2O => Phosphate + L-Histidinol | cytosol | 3.1.3.15 | bfr:BF3187 or bfr:BF1583 or bfr:BF0961 | -
Histidinol dehydrogenase | L-Histidinol + NAD <=> NADH + H+ + L-Histidinal | cytosol | 1.1.1.23 | tpi:TREPR_3204 or bfr:BF3189 | -
Histidinal dehydrogenase | L-Histidinal + H2O + NAD <=> NADH + 2 H+ + L-Histidine | cytosol | 1.1.1.23 | tpi:TREPR_3204 or bfr:BF3189 | -
L-Histidine Ammonia-Lyase (Urocanate-Forming) | L-Histidine => Urocanate + NH3 | cytosol | 4.3.1.3 | bfr:BF4144 | -
4,5-Dihydro-4-oxo-5-imidazolepropanoate hydro-lyase | 4-Imidazolone-5-propanoate <=> H2O + Urocanate | cytosol | 4.2.1.49 | bfr:BF4148 | -
L-Histidine Carboxy-Lyase (Histamine-Forming) | H+ + L-Histidine => Histamine + CO2 | cytosol | 4.1.1.22, 4.1.1.28 | bfr:BF1487 | -
D-erythro-1-(Imidazol-4-yl)glycerol 3-phosphate hydro-lyase | D-erythro-imidazol-glycerol-phosphate => imidazole acetol-phosphate + H2O | cytosol | 4.2.1.19 | bfr:BF3187 | -
Imidazole acetaldehyde:NAD+ oxidoreductase | Imidazole acetaldehyde + H2O + NAD <=> 4-Imidazoleacetate + NADH + 2 H+ | cytosol | 1.2.1.3 | sld:T261_0279 | -
4-imidazolone-5-propanoate amidohydrolase | H2O + 4-Imidazolone-5-propanoate => N-Formimino-L-glutamate | cytosol | 3.5.2.7 | bfr:BF4146 | -

Genes: bfr:BF4144, bfr:BF3190, sld:T261_0279, tpi:TREPR_3204, bfr:BF3189, bfr:BF3187, bfr:BF1583, bfr:BF0961, rsy:RSUY_05230, bfr:BF3053, bfr:BF4148, bfr:BF4147, mgin:FRZ54_10445, bfr:BF4146, bfr:BF3188, bfr:BF3052, bfr:BF3054, bfr:BF1487